One subsystem of Weissella_cibaria (ChildrenGutMicrobialGEMs), a genome-scale metabolic model of Weissella cibaria: 50 reactions.

reaction | equation | compartment | EC | gene rule | PMID
GTP:cytidine 5'-phosphotransferase | Cytidine + GTP ⇌ CMP + GDP | cyrosol | 2.7.1.- | - | -
dGTP:uridine 5'-phosphotransferase | Uridine + dGTP ⇌ UMP + dGDP | cyrosol | 2.7.1.48 | - | -
dCTP:uridine 5'-phosphotransferase | Uridine + dCTP ⇌ UMP + dCDP | cyrosol | 2.7.1.48 | - | -
dTTP:uridine 5'-phosphotransferase | Uridine + TTP ⇌ UMP + dTDP | cyrosol | 2.7.1.48 | - | -
ITP:uridine 5'-phosphotransferase | Uridine + ITP ⇌ UMP + IDP | cyrosol | 2.7.1.48 | - | -
ITP:cytidine 5'-phosphotransferase | Cytidine + ITP ⇌ CMP + IDP | cyrosol | 2.7.1.48 | - | -
UTP:uridine 5'-phosphotransferase | Uridine + UTP ⇌ UMP + UDP | cyrosol | 2.7.1.48 | - | -
dUTP:uridine 5'-phosphotransferase | Uridine + dUTP ⇌ UMP + dUDP | cyrosol | 2.7.1.48 | - | -
dATP:uridine 5'-phosphotransferase | Uridine + dATP ⇌ UMP + dADP | cyrosol | 2.7.1.48 | - | -
ATP:nucleoside-phosphate phosphotransferase | ATP + UMP ⇌ ADP + UDP | cyrosol | 2.7.4.- | - | -
ATP:uridine 5'-phosphotransferase | ATP + Uridine ⇌ ADP + UMP | cyrosol | 2.7.1.48 | - | -
GTP:uridine 5'-phosphotransferase | Uridine + GTP ⇌ UMP + GDP | cyrosol | 2.7.1.48 | - | -
dATP:cytidine 5'-phosphotransferase | Cytidine + dATP ⇌ CMP + dADP | cyrosol | 2.7.1.48 | - | -
dUTP:cytidine 5'-phosphotransferase | Cytidine + dUTP ⇌ CMP + dUDP | cyrosol | 2.7.1.48 | - | -
ATP:nucleoside-diphosphate phosphatransferase | ATP + dUDP ⇌ ADP + dUTP | cyrosol | 2.7.4.6 | - | -
dUTP nucleotidohydrolase | H2O + dUTP → PPi + dUMP | cyrosol | 3.6.1.19 | - | -
ATP:deoxyuridine 5'-phosphotransferase | ATP + Deoxyuridine ⇌ ADP + dUMP | cyrosol | 2.7.1.21 | - | -
5,10-Methylenetetrahydrofolate:dUMP C-methyltransferase | dUMP + 5-10-Methylenetetrahydrofolate → dTMP + Dihydrofolate | cyrosol | 2.1.1.45 | - | -
ATP:thymidine 5'-phosphotransferase | ATP + Thymidine ⇌ ADP + dTMP | cyrosol | 2.7.1.21 | - | -
ATP:dTMP phosphotransferase | ATP + dTMP ⇌ ADP + dTDP | cyrosol | 2.7.4.12 | - | -
dTTP:cytidine 5'-phosphotransferase | Cytidine + TTP ⇌ CMP + dTDP | cyrosol | 2.7.1.48 | - | -
ATP:nucleoside-diphosphate phosphatransferase | ATP + dTDP ⇌ ADP + TTP | cyrosol | 2.7.4.6 | - | -
ATP:dTMP phosphotransferase | ATP + dUMP ⇌ ADP + dUDP | cyrosol | 2.7.4.4 | - | -
ATP:nucleoside-diphosphate phosphatransferase | ATP + dCDP ⇌ ADP + dCTP | cyrosol | 2.7.4.6 | - | -
dCTP:cytidine 5'-phosphotransferase | dCTP + Cytidine ⇌ dCDP + CMP | cyrosol | 2.7.1.48 | - | -
ATP:CMP phosphotransferase | ATP + dCMP ⇌ ADP + dCDP | cyrosol | 2.7.4.14 | - | -
dGTP:cytidine 5'-phosphotransferase | Cytidine + dGTP ⇌ CMP + dGDP | cyrosol | 2.7.1.48 | - | -
2',3'-Cyclic CMP 3'-nucleotidohydrolase | H2O + 2',3'-Cyclic CMP → 3'-CMP | cyrosol | 3.1.4.16 | - | -
Cytosine aminohydrolase | H+ + H2O + Cytosine → NH3 + Uracil | cyrosol | 3.5.4.1 | - | -
UMP:pyrophosphate phosphoribosyltransferase | Uracil + PRPP → PPi + UMP | cyrosol | 2.4.2.9 | - | -
Uracil hydro-lyase (adding D-ribose 5-phosphate) | Uracil + ribose-5-phosphate → H2O + Pseudouridine 5'-phosphate | cyrosol | 4.2.1.70 | - | -
ATP:nucleoside-diphosphate phosphatransferase | ATP + UDP ⇌ ADP + UTP | cyrosol | 2.7.4.6 | - | -
UTP:ammonia ligase(ADP-forming) | ATP + NH3 + UTP ⇌ 2 H+ + ADP + Phosphate + CTP | cyrosol | 6.3.4.2 | - | -
ATP:nucleoside-diphosphate phosphatransferase | ATP + CDP ⇌ ADP + CTP | cyrosol | 2.7.4.6 | - | -
UTP:cytidine 5'-phosphotransferase | Cytidine + UTP ⇌ CMP + UDP | cyrosol | 2.7.1.48 | - | -
UTP:ammonia ligase(ADP-forming) | ATP + H2O + L-Glutamine + UTP → 2 H+ + ADP + Phosphate + L-Glutamate + CTP | cyrosol | 6.3.4.2 | - | -
Carbon-dioxide:L-glutamine amido-ligase (ADP-forming, | 2 ATP + H2O + H2CO3 + L-Glutamine ⇌ H+ + 2 ADP + Phosphate + L-Glutamate + Carbamoylphosphate | cyrosol | 6.3.5.5 | - | -
Carbamoyl-phosphate:L-aspartate carbamoyltransferase | L-Aspartate + Carbamoylphosphate → 2 H+ + Phosphate + N-Carbamoyl-L-aspartate | cyrosol | 2.1.3.2 | - | -
(S)-Dihydroorotate amidohydrolase | H2O + S-Dihydroorotate ⇌ H+ + N-Carbamoyl-L-aspartate | cyrosol | 3.5.2.3 | - | -
(S)-Dihydroorotate:oxygen oxidoreductase | O2 + S-Dihydroorotate → H2O2 + Orotate | cyrosol | 1.3.3.1 | - | -
Orotidine-5'-phosphate:pyrophosphate phosphoribosyltransferase | PRPP + Orotate → PPi + Orotidylic acid | cyrosol | 2.4.2.10 | - | -
Orotidine-5'-phosphate carboxy-lyase | H+ + Orotidylic acid → UMP + CO2 | cyrosol | 4.1.1.23 | - | -
ATP:CMP phosphotransferase | ATP + CMP ⇌ ADP + CDP | cyrosol | 2.7.4.14 | - | -
2'-Deoxycytidine diphosphate:oxidized-thioredoxin 2'-oxidoreductase | trdrd + CDP → dCDP + trdox + H2O | cyrosol | 1.17.4.1 | - | -
TRDR | H+ + trdox + NADPH ⇌ trdrd + NADP | cyrosol | 1.6.4.5 | - | -
2'-Deoxyuridine 5'-diphosphate:oxidized-thioredoxin | trdrd + UDP → trdox + H2O + dUDP | cyrosol | 1.17.4.1 | - | -
2',3'-Cyclic UMP 3'-nucleotidohydrolase | H2O + 2',3'-Cyclic UMP → 3'-UMP | cyrosol | 3.1.4.16 | - | -
5-Methylcytosine aminohydrolase | H+ + H2O + 5-Methylcytosine → NH3 + Thymine | cyrosol | 3.5.4.1 | - | -
dCMP aminohydrolase | H+ + H2O + dCMP → NH3 + dUMP | cyrosol | 3.5.4.12 | - | -
ATP:cytidine 5'-phosphotransferase | ATP + Cytidine ⇌ ADP + CMP | cyrosol | 2.7.1.- | - | -

Subsystem: Pyrimidine metabolism